A KEGG organism pathway
Organism: Rhodopseudomonas palustris DX-1 (Prokaryotes > Bacteria > Alphaproteobacteria > Rhodopseudomonas)
Genes are placed on KEGG's reference pathway by orthology. The organism may not use every step.
Only part of this genome's gene assignments is listed here.

Reaction sequence 1:
Step 1: D-Fructose 6-phosphate => D-Glucosamine 6-phosphate. L-Glutamine + D-Fructose 6-phosphate <=> L-Glutamate + D-Glucosamine 6-phosphate (R00768, EC 2.6.1.16). Catalysed by glutamine---fructose-6-phosphate transaminase (isomerizing): Rpdx1_2847.
Step 2: D-Glucosamine 6-phosphate <=> alpha-D-Glucosamine 1-phosphate. alpha-D-Glucosamine 1-phosphate <=> D-Glucosamine 6-phosphate (R02060, EC 5.4.2.10). Catalysed by phosphoglucosamine mutase: Rpdx1_4533.
Step 3: alpha-D-Glucosamine 1-phosphate => N-Acetyl-alpha-D-glucosamine 1-phosphate. Acetyl-CoA + alpha-D-Glucosamine 1-phosphate <=> CoA + N-Acetyl-alpha-D-glucosamine 1-phosphate (R05332, EC 2.3.1.157). Catalysed by bifunctional UDP-N-acetylglucosamine pyrophosphorylase / glucosamine-1-phosphate N-acetyltransferase: Rpdx1_2848.
Step 4: N-Acetyl-alpha-D-glucosamine 1-phosphate => UDP-N-acetyl-alpha-D-glucosamine. UTP + N-Acetyl-alpha-D-glucosamine 1-phosphate <=> Diphosphate + UDP-N-acetyl-alpha-D-glucosamine (R00416, EC 2.7.7.23). Catalysed by bifunctional UDP-N-acetylglucosamine pyrophosphorylase / glucosamine-1-phosphate N-acetyltransferase: Rpdx1_2848.
Step 5: UDP-N-acetyl-alpha-D-glucosamine => UDP-N-acetyl-3-(1-carboxyvinyl)-D-glucosamine. Phosphoenolpyruvate + UDP-N-acetyl-alpha-D-glucosamine <=> UDP-N-acetyl-3-(1-carboxyvinyl)-D-glucosamine + Orthophosphate (R00660, EC 2.5.1.7). Catalysed by UDP-N-acetylglucosamine 1-carboxyvinyltransferase: Rpdx1_4736.
Step 6: UDP-N-acetyl-3-(1-carboxyvinyl)-D-glucosamine => UDP-N-acetylmuramate. UDP-N-acetylmuramate + NAD+ <=> UDP-N-acetyl-3-(1-carboxyvinyl)-D-glucosamine + NADH + H+ (R03191, EC 1.3.1.98). Catalysed by UDP-N-acetylmuramate dehydrogenase: Rpdx1_1825. Alternatively: UDP-N-acetylmuramate + NADP+ <=> UDP-N-acetyl-3-(1-carboxyvinyl)-D-glucosamine + NADPH + H+ (R03192, EC 1.3.1.98). Catalysed by UDP-N-acetylmuramate dehydrogenase: Rpdx1_1825.

Reaction sequence 2:
Step 1: D-Fructose 6-phosphate <=> D-Mannose 6-phosphate. D-Mannose 6-phosphate <=> D-Fructose 6-phosphate (R00772, EC 5.3.1.8). Catalysed by mannose-1-phosphate guanylyltransferase / mannose-6-phosphate isomerase: Rpdx1_2062, Rpdx1_4327.
Step 2: D-Mannose 6-phosphate <=> D-Mannose 1-phosphate (R01818, EC 5.4.2.8). Catalysed by phosphomannomutase / phosphoglucomutase: Rpdx1_2063, Rpdx1_4328.
Step 3: D-Mannose 1-phosphate <=> GDP-mannose. GTP + D-Mannose 1-phosphate <=> Diphosphate + GDP-mannose (R00885, EC 2.7.7.13). Catalysed by mannose-1-phosphate guanylyltransferase: Rpdx1_1431; mannose-1-phosphate guanylyltransferase / mannose-6-phosphate isomerase: Rpdx1_2062, Rpdx1_4327.

Reaction sequence 3:
Step 1: UDP-glucose => UDP-glucuronate. UDP-glucose + H2O + 2 NAD+ <=> UDP-glucuronate + 2 NADH + 2 H+ (R00286, EC 1.1.1.22). Catalysed by UDPglucose 6-dehydrogenase: Rpdx1_4277.
Step 2: UDP-glucuronate <=> UDP-D-galacturonate (R01385, EC 5.1.3.6). Catalysed by UDP-glucuronate 4-epimerase: Rpdx1_4240.

Reaction sequence 4 (genes listed for only part of it):
Step 1: 1,6-Anhydro-N-acetyl-beta-muramate => N-Acetylmuramic acid 6-phosphate. ATP + 1,6-Anhydro-N-acetyl-beta-muramate + H2O <=> ADP + N-Acetylmuramic acid 6-phosphate (R12755, EC 2.7.1.170). Catalysed by anhydro-N-acetylmuramic acid kinase: Rpdx1_3051.
Step 2: N-Acetylmuramic acid 6-phosphate => N-Acetylmuramate. Reaction R11785.
Step 3: N-Acetylmuramate => N-Acetylmuramic acid alpha-1-phosphate. N-Acetylmuramate + ATP <=> N-Acetylmuramic acid alpha-1-phosphate + ADP (R11024, EC 2.7.1.221). Catalysed by N-acetylmuramate 1-kinase: Rpdx1_0080.
Step 4: N-Acetylmuramic acid alpha-1-phosphate => UDP-N-acetylmuramate. N-Acetylmuramic acid alpha-1-phosphate + UTP <=> UDP-N-acetylmuramate + Diphosphate (R11025, EC 2.7.7.99). Catalysed by N-acetyl-alpha-D-muramate 1-phosphate uridylyltransferase: Rpdx1_0078.

Reaction sequence 5 (genes listed for only part of it):
Step 1: alpha-D-Glucose => alpha-D-Glucose 6-phosphate. Reaction R01786 or R02189.
Step 2: alpha-D-Glucose 6-phosphate <=> D-Glucose 1-phosphate. D-Glucose 1-phosphate <=> alpha-D-Glucose 6-phosphate (R00959, EC 5.4.2.2). Catalysed by phosphoglucomutase: Rpdx1_4037; phosphomannomutase / phosphoglucomutase: Rpdx1_2063, Rpdx1_4328.
Step 3: D-Glucose 1-phosphate <=> UDP-glucose. UTP + D-Glucose 1-phosphate <=> Diphosphate + UDP-glucose (R00289, EC 2.7.7.9). Catalysed by UTP--glucose-1-phosphate uridylyltransferase: Rpdx1_1050.

Further reactions:
UDP-glucuronate => UDP-D-xylose. UDP-glucuronate <=> UDP-D-xylose + CO2 (R01384, EC 4.1.1.35). Catalysed by UDP-glucuronate decarboxylase: Rpdx1_0466.
UDP-glucose <=> UDP-alpha-D-galactose (R00291, EC 5.1.3.2). Catalysed by UDP-glucose 4-epimerase: Rpdx1_4250, Rpdx1_4766.
UDP-N-acetyl-alpha-D-glucosamine <=> UDP-N-acetyl-D-mannosamine (R00420, EC 5.1.3.14). Catalysed by UDP-N-acetylglucosamine 2-epimerase (non-hydrolysing): Rpdx1_4313.
N-Acetyl-D-glucosamine => N-Acetyl-alpha-D-glucosamine 1-phosphate. N-Acetyl-D-glucosamine + ATP <=> N-Acetyl-alpha-D-glucosamine 1-phosphate + ADP (R08968, EC 2.7.1.162, 2.7.1.-). Catalysed by N-acetylmuramate 1-kinase: Rpdx1_0080.
Chitobiose => N-Acetyl-D-glucosamine. Chitobiose + H2O <=> 2 N-Acetyl-D-glucosamine (R00022, EC 3.2.1.52). Catalysed by beta-N-acetylhexosaminidase: Rpdx1_2652.
alpha-D-Glucose 6-phosphate <=> beta-D-Fructose 6-phosphate (R02740, EC 5.3.1.9). Catalysed by transaldolase / glucose-6-phosphate isomerase: Rpdx1_1717.
alpha-D-Glucose 6-phosphate <=> D-Fructose 6-phosphate (R13199, EC 5.3.1.9). Catalysed by transaldolase / glucose-6-phosphate isomerase: Rpdx1_1717.
D-Glucose 1-phosphate <=> ADP-glucose. ATP + D-Glucose 1-phosphate <=> Diphosphate + ADP-glucose (R00948, EC 2.7.7.27). Catalysed by glucose-1-phosphate adenylyltransferase: Rpdx1_0218.
D-Glucose 1-phosphate => dTDP-glucose. dTTP + D-Glucose 1-phosphate <=> Diphosphate + dTDP-glucose (R02328, EC 2.7.7.24). Catalysed by glucose-1-phosphate thymidylyltransferase: Rpdx1_4308.
D-Mannose => D-Mannose 6-phosphate. Protein N(pi)-phospho-L-histidine + D-Mannose <=> Protein histidine + D-Mannose 6-phosphate (R02630, EC 2.7.1.191). Catalysed by mannose PTS system EIIA component: Rpdx1_0271.

The pathway described above: Amino sugar and nucleotide sugar metabolism - Rhodopseudomonas palustris DX-1
KEGG pathway rpx00520
Class: Metabolism > Glycan biosynthesis and metabolism

Modules complete in this genome:
UDP-GlcNAc biosynthesis, prokaryotes, Fru-6P => UDP-GlcNAc (M00909)
UDP-MurNAc biosynthesis, Fru-6P => UDP-MurNAc (M00995)
UDP-GlcA/GalA biosynthesis, UDP-Glc => UDP-GlcA => UDP-GalA (M00999)
GDP-Man biosynthesis, Fru-6P => GDP-Man (M01000)
